AGORA2 Clostridium clostridioforme 90A1: Transport, extracellular (part 2 of 4)
Organism: Clostridium clostridioforme 90A1
487 reactions and 313 genes.

reaction | equation | compartment | EC | gene rule | PMID
Glucuronate transport in via proton symport (in),S-carboxy ibuprofen glucuronide | S-carboxy ibuprofen glucuronide [extracellular space] + H+ [extracellular space] => S-carboxy ibuprofen glucuronide [cytosol] + H+ [cytosol] | several | - | - | -
beta-glucuronidase reaction product export,S-carboxy ibuprofen | S-carboxy ibuprofen [cytosol] => S-carboxy ibuprofen [extracellular space] | several | - | - | -
Calcium transport via proton antiport, irreversible | calcium(2+) [extracellular space] + H+ [cytosol] => calcium(2+) [cytosol] + H+ [extracellular space] | several | - | - | -
Cob(1)alamin transport via ABC system | ATP [cytosol] + Cob(I)alamin [extracellular space] + H2O [cytosol] => ADP [cytosol] + Cob(I)alamin [cytosol] + H+ [cytosol] + phosphate [cytosol] | several | 3.6.3.33 | HMPREF1087_RS28025 and (HMPREF1087_RS28015 or HMPREF1087_RS26135) and unknown gene and (HMPREF1087_RS26140 or HMPREF1087_RS23495 or HMPREF1087_RS28020) | -
Cob(II)alamin transport via ABC system | ATP [cytosol] + Cob(II)alamin [extracellular space] + H2O [cytosol] => ADP [cytosol] + Cob(II)alamin [cytosol] + H+ [cytosol] + phosphate [cytosol] | several | - | (HMPREF1087_RS23495 or HMPREF1087_RS28020 or HMPREF1087_RS26140) and (HMPREF1087_RS28015 or HMPREF1087_RS26135) and HMPREF1087_RS28025 | -
Glucuronate transport in via proton symport Carbamazepine Glucuronide | Carbamazepine Glucuronide [extracellular space] + H+ [extracellular space] => Carbamazepine Glucuronide [cytosol] + H+ [cytosol] | several | - | - | -
beta-glucuronidase reaction product export Carbamazepine | Carbamazepine [cytosol] => Carbamazepine [extracellular space] | several | - | - | -
cadmium transport out via ABC system | ATP [cytosol] + Cadmium [cytosol] + H2O [cytosol] => ADP [cytosol] + Cadmium [extracellular space] + H+ [cytosol] + phosphate [cytosol] | several | 3.6.3.3, 3.6.3.46 | HMPREF1087_RS23740 or HMPREF1087_RS18190 or HMPREF1087_RS02095 or HMPREF1087_RS23750 or HMPREF1087_RS21580 | -
Glucuronate transport in via proton symport CD6168 Glucuronide | CD6168 Glucuronide [extracellular space] + H+ [extracellular space] => CD6168 Glucuronide [cytosol] + H+ [cytosol] | several | - | - | -
beta-glucuronidase reaction product export CD6168 | CD6168 [cytosol] => CD6168 [extracellular space] | several | - | - | -
cellobiose transport via PEPPyr PTS | cellobiose [extracellular space] + Phosphoenolpyruvate [cytosol] => 6-Phospho-beta-D-glucosyl-(1,4)-D-glucose [cytosol] + Pyruvate [cytosol] | several | - | ((HMPREF1087_RS03095 or HMPREF1087_RS03100) and HMPREF1087_RS03110) or HMPREF1087_RS03105 | -
L-cysteinylglycine transport via ABC system | ATP [cytosol] + L-cysteinylglycine [extracellular space] + H2O [cytosol] => ADP [cytosol] + L-cysteinylglycine [cytosol] + H+ [cytosol] + phosphate [cytosol] | several | - | (HMPREF1087_RS17355 or HMPREF1087_RS23245 or HMPREF1087_RS16015 or HMPREF1087_RS17030 or HMPREF1087_RS14275 or HMPREF1087_RS16105 or HMPREF1087_RS14335) or (HMPREF1087_RS23235 or HMPREF1087_RS16095 or HMPREF1087_RS14345) or (HMPREF1087_RS23240 or HMPREF1087_RS14280 or HMPREF1087_RS17360 or HMPREF1087_RS17035 or HMPREF1087_RS23310 or HMPREF1087_RS16110 or HMPREF1087_RS14340 or HMPREF1087_RS16020) or (HMPREF1087_RS18645 or HMPREF1087_RS14295) or (HMPREF1087_RS17025 or HMPREF1087_RS14330 or HMPREF1087_RS23295 or HMPREF1087_RS16010 or HMPREF1087_RS23225 or HMPREF1087_RS16115 or HMPREF1087_RS17375 or HMPREF1087_RS21070 or HMPREF1087_RS01440) | -
Glucuronate transport in via proton symport Chloramphenicol 3-Glucuronide | Chloramphenicol 3-Glucuronide [extracellular space] + H+ [extracellular space] => Chloramphenicol 3-Glucuronide [cytosol] + H+ [cytosol] | several | - | - | -
choline transport via proton symport, reversible | Choline [extracellular space] + H+ [extracellular space] <=> Choline [cytosol] + H+ [cytosol] | several | - | - | -
citrate transport in via proton symport | Citrate [extracellular space] + H+ [extracellular space] => Citrate [cytosol] + H+ [cytosol] | several | - | WP_002584677.1 or WP_002584525.1 or WP_002587652.1 | -
Glucuronate transport in via proton symport Carboxycelecoxib Glucuronide | Carboxycelecoxib Glucuronide [extracellular space] + H+ [extracellular space] => Carboxycelecoxib Glucuronide [cytosol] + H+ [cytosol] | several | - | - | -
beta-glucuronidase reaction product export Carboxycelecoxib | Carboxycelecoxib [cytosol] => Carboxycelecoxib [extracellular space] | several | - | - | -
Glucuronate transport in via proton symport Celecoxib Glucuronide | Celecoxib Glucuronide [extracellular space] + H+ [extracellular space] => Celecoxib Glucuronide [cytosol] + H+ [cytosol] | several | - | - | -
beta-glucuronidase reaction product export Celecoxib | Celecoxib [cytosol] => Celecoxib [extracellular space] | several | - | - | -
beta-glucuronidase reaction product export Clopidogrel Carboxylic Acid | Clopidogrel Carboxylic Acid [cytosol] => Clopidogrel Carboxylic Acid [extracellular space] | several | - | - | -
Glucuronate transport in via proton symport Clopidogrel Acyl-Beta-D-Glucuronide | Clopidogrel Acyl-Beta-D-Glucuronide [extracellular space] + H+ [extracellular space] => Clopidogrel Acyl-Beta-D-Glucuronide [cytosol] + H+ [cytosol] | several | - | - | -
CO2 Transporter via Diffusion | CO2 [extracellular space] <=> CO2 [cytosol] | several | - | - | -
cobalt transport in/out via permease (no H+) | Co2+ [cytosol] <=> Co2+ [extracellular space] | several | - | HMPREF1087_RS13955 | -
chromate transport out via proton antiport | chromate [cytosol] + H+ [extracellular space] <=> chromate [extracellular space] + H+ [cytosol] | several | - | HMPREF1087_RS15725 | -
beta-glucuronidase reaction product export cerivastatin-M1 | cerivastatin-M1 [cytosol] => cerivastatin-M1 [extracellular space] | several | - | - | -
beta-glucuronidase reaction product export cerivastatin-M23 | cerivastatin-M23 [cytosol] => cerivastatin-M23 [extracellular space] | several | - | - | -
cytosine transport in via proton symport | cytosine [extracellular space] + H+ [extracellular space] => cytosine [cytosol] + H+ [cytosol] | several | - | HMPREF1087_RS17600 | -
Glucuronate transport in via proton symport cerivastatin-M1-glucuronide | cerivastatin-M1-glucuronide [extracellular space] + H+ [extracellular space] => cerivastatin-M1-glucuronide [cytosol] + H+ [cytosol] | several | - | - | -
Glucuronate transport in via proton symport cerivastatin-M23-glucuronide | cerivastatin-M23-glucuronide [extracellular space] + H+ [extracellular space] => cerivastatin-M23-glucuronide [cytosol] + H+ [cytosol] | several | - | - | -
Glucuronate transport in via proton symport Deaminated Amiodarone Glucuronide (M14) | Deaminated Amiodarone Glucuronide (M14) [extracellular space] + H+ [extracellular space] => Deaminated Amiodarone Glucuronide (M14) [cytosol] + H+ [cytosol] | several | - | - | -
beta-glucuronidase reaction product export Deaminated Amiodarone (M5) | Deaminated Amiodarone (M5) [cytosol] => Deaminated Amiodarone (M5) [extracellular space] | several | - | - | -
Glucuronate transport in via proton symport Diclofenac Acyl Glucuronide | Diclofenac Acyl Glucuronide [extracellular space] + H+ [extracellular space] => Diclofenac Acyl Glucuronide [cytosol] + H+ [cytosol] | several | - | - | -
beta-glucuronidase reaction product export Diclofenac | Diclofenac [cytosol] => Diclofenac [extracellular space] | several | - | - | -
Glucuronate transport in via proton symport Di-N-Desethylamiodarone Glucuronide Conjugate (DDEA_Glc) | Di-N-Desethylamiodarone Glucuronide Conjugate (DDEA_Glc) [extracellular space] + H+ [extracellular space] => Di-N-Desethylamiodarone Glucuronide Conjugate (DDEA_Glc) [cytosol] + H+ [cytosol] | several | - | - | -
beta-glucuronidase reaction product export Di-N-Desethylamiodarone (DDEA) | Di-N-Desethylamiodarone (DDEA) [cytosol] => Di-N-Desethylamiodarone (DDEA) [extracellular space] | several | - | - | -
2-dehydro-3-deoxy-D-gluconate transport via proton symport, reversible | 2-Dehydro-3-deoxy-D-gluconate [extracellular space] + H+ [extracellular space] <=> 2-Dehydro-3-deoxy-D-gluconate [cytosol] + H+ [cytosol] | several | - | HMPREF1087_RS14375 or HMPREF1087_RS18265 or HMPREF1087_RS14085 or HMPREF1087_RS18910 | -
Glucuronate transport in via proton symport Desmethylastemozole Glucuronide | Desmethylastemozole Glucuronide [extracellular space] + H+ [extracellular space] => Desmethylastemozole Glucuronide [cytosol] + H+ [cytosol] | several | - | - | -
beta-glucuronidase reaction product export Desmethylastemizole | Desmethylastemizole [cytosol] => Desmethylastemizole [extracellular space] | several | - | - | -
Dextrin uptake via ABC transporter | ATP [cytosol] + Dextrin [extracellular space] + H2O [cytosol] => ADP [cytosol] + Dextrin [cytosol] + H+ [cytosol] + phosphate [cytosol] | several | - | - | -
Gemcitabine (2,2-difluorodeoxycytidine) Purine nucleoside ABC transporter | ATP [cytosol] + Gemcitabine [extracellular space] + H2O [cytosol] => ADP [cytosol] + Gemcitabine [cytosol] + H+ [cytosol] + phosphate [cytosol] | several | - | - | -
2,2-Difluorodeoxyuridine export | 2,2-Difluorodeoxyuridine [cytosol] => 2,2-Difluorodeoxyuridine [extracellular space] | several | - | - | -
Glucuronate transport in via proton symport Digoxin 16-Glucuronide | Digoxin 16-Glucuronide [extracellular space] + H+ [extracellular space] => Digoxin 16-Glucuronide [cytosol] + H+ [cytosol] | several | - | - | -
beta-glucuronidase reaction product export Digoxin | Digoxin [cytosol] => Digoxin [extracellular space] | several | - | - | -
Glucuronate transport in via proton symport Deleobuvir Glucuronide | Deleobuvir Glucuronide [extracellular space] + H+ [extracellular space] => Deleobuvir Glucuronide [cytosol] + H+ [cytosol] | several | - | - | -
beta-glucuronidase reaction product export Deleobuvir | Deleobuvir [cytosol] => Deleobuvir [extracellular space] | several | - | - | -
beta-glucuronidase reaction product export 5-O-Desmethyl Donepezil | 5-O-Desmethyl Donepezil [cytosol] => 5-O-Desmethyl Donepezil [extracellular space] | several | - | - | -
beta-glucuronidase reaction product export 6-O-Desmethyldonepezil | 6-O-Desmethyldonepezil [cytosol] => 6-O-Desmethyldonepezil [extracellular space] | several | - | - | -
Glucuronate transport in via proton symport Donepezil Metabolite M11 | Donepezil Metabolite M11 [extracellular space] + H+ [extracellular space] => Donepezil Metabolite M11 [cytosol] + H+ [cytosol] | several | - | - | -
Glucuronate transport in via proton symport Donepezil Metabolite M12 | Donepezil Metabolite M12 [extracellular space] + H+ [extracellular space] => Donepezil Metabolite M12 [cytosol] + H+ [cytosol] | several | - | - | -
Glucuronate transport in via proton symport Donepezil Metabolite M13 | Donepezil Metabolite M13 [extracellular space] + H+ [extracellular space] => Donepezil Metabolite M13 [cytosol] + H+ [cytosol] | several | - | - | -
Glucuronate transport in via proton symport Donepezil Metabolite M14 | Donepezil Metabolite M14 [extracellular space] + H+ [extracellular space] => Donepezil Metabolite M14 [cytosol] + H+ [cytosol] | several | - | - | -
beta-glucuronidase reaction product export Donepezil Metabolite M9 | Donepezil Metabolite M9 [cytosol] => Donepezil Metabolite M9 [extracellular space] | several | - | - | -
Glucuronate transport in via proton symport Etravarine Dihydroxylated Glucuronide | Etravarine Dihydroxylated Glucuronide [extracellular space] + H+ [extracellular space] => Etravarine Dihydroxylated Glucuronide [cytosol] + H+ [cytosol] | several | - | - | -
beta-glucuronidase reaction product export Etravarine Dihydroxylated (M4  M5  M6) | Etravarine Dihydroxylated (M4, M5, M6) [cytosol] => Etravarine Dihydroxylated (M4, M5, M6) [extracellular space] | several | - | - | -
Glucuronate transport in via proton symport Dihydroxyvoriconazole Glucuronide | Dihydroxyvoriconazole Glucuronide [extracellular space] + H+ [extracellular space] => Dihydroxyvoriconazole Glucuronide [cytosol] + H+ [cytosol] | several | - | - | -
beta-glucuronidase reaction product export Dihydroxyvoriconazole | Dihydroxyvoriconazole [cytosol] => Dihydroxyvoriconazole [extracellular space] | several | - | - | -
Deoxyribose transport via ABC system | ATP [cytosol] + 2-deoxy-D-ribose [extracellular space] + H2O [cytosol] => ADP [cytosol] + 2-deoxy-D-ribose [cytosol] + H+ [cytosol] + phosphate [cytosol] | several | - | (HMPREF1087_RS22290 or HMPREF1087_RS18880 or HMPREF1087_RS21610 or HMPREF1087_RS14155 or HMPREF1087_RS04245 or HMPREF1087_RS17670 or HMPREF1087_RS15515 or HMPREF1087_RS08360 or HMPREF1087_RS17935 or HMPREF1087_RS11185 or HMPREF1087_RS15195 or HMPREF1087_RS10530 or HMPREF1087_RS13775 or HMPREF1087_RS06945 or HMPREF1087_RS16570 or HMPREF1087_RS14690 or HMPREF1087_RS06540 or HMPREF1087_RS10035 or HMPREF1087_RS24650) and (HMPREF1087_RS06935 or HMPREF1087_RS22300 or HMPREF1087_RS24660 or HMPREF1087_RS16560 or HMPREF1087_RS24645 or HMPREF1087_RS11165) and (HMPREF1087_RS15510 or HMPREF1087_RS16565 or HMPREF1087_RS06940 or HMPREF1087_RS17625 or HMPREF1087_RS08355 or HMPREF1087_RS06535 or HMPREF1087_RS22295 or HMPREF1087_RS08945 or HMPREF1087_RS14685 or HMPREF1087_RS21615 or HMPREF1087_RS21470 or HMPREF1087_RS14150 or HMPREF1087_RS13770 or HMPREF1087_RS15190 or HMPREF1087_RS11160 or HMPREF1087_RS24655) and (HMPREF1087_RS06950 or HMPREF1087_RS16575) | -
Glucuronate transport in via proton symport Dextrorphan O-Glucuronide | Dextrorphan O-Glucuronide [extracellular space] + H+ [extracellular space] => Dextrorphan O-Glucuronide [cytosol] + H+ [cytosol] | several | - | - | -
beta-glucuronidase reaction product export Dextrorphan | Dextrorphan [cytosol] => Dextrorphan [extracellular space] | several | - | - | -
D-Lactate Transport via Proton Symport | H+ [extracellular space] + D-lactate [extracellular space] <=> H+ [cytosol] + D-lactate [cytosol] | several | - | - | -
Glucuronate transport in via proton symport Efavirenz Glucuronide | Efavirenz Glucuronide [extracellular space] + H+ [extracellular space] => Efavirenz Glucuronide [cytosol] + H+ [cytosol] | several | - | - | -
beta-glucuronidase reaction product export Efavirenz | Efavirenz [cytosol] => Efavirenz [extracellular space] | several | - | - | -
Glucuronate transport in via proton symport Eltrombopag Glucuronide (M2) | Eltrombopag Glucuronide (M2) [extracellular space] + H+ [extracellular space] => Eltrombopag Glucuronide (M2) [cytosol] + H+ [cytosol] | several | - | - | -
Glucuronate transport in via proton symport Eltrombopag M3 (Glucuronide Conjugate) | Eltrombopag M3 (Glucuronide Conjugate) [extracellular space] + H+ [extracellular space] => Eltrombopag M3 (Glucuronide Conjugate) [cytosol] + H+ [cytosol] | several | - | - | -
Glucuronate transport in via proton symport Eltrombopag M4 (Glucuronide Conjugate) | Eltrombopag M4 (Glucuronide Conjugate) [extracellular space] + H+ [extracellular space] => Eltrombopag M4 (Glucuronide Conjugate) [cytosol] + H+ [cytosol] | several | - | - | -
beta-glucuronidase reaction product export Eltrombopag | Eltrombopag [cytosol] => Eltrombopag [extracellular space] | several | - | - | -
beta-glucuronidase reaction product export estradiol | Estradiol c [cytosol] => Estradiol c [extracellular space] | several | - | - | -
beta-glucuronidase reaction product export estriol | Estriol c [cytosol] => Estriol c [extracellular space] | several | - | - | -
beta-glucuronidase reaction product export estrone | Estrone cytosol [cytosol] => Estrone cytosol [extracellular space] | several | - | - | -
ethanesulfonate transport via ABC system | ATP [cytosol] + ethanesulfonate [extracellular space] + H2O [cytosol] => ADP [cytosol] + ethanesulfonate [cytosol] + H+ [cytosol] + phosphate [cytosol] | several | - | HMPREF1087_RS18660 and HMPREF1087_RS04865 and HMPREF1087_RS04870 | -
ethanol reversible transport via proton symport | Ethanol [extracellular space] + H+ [extracellular space] <=> Ethanol [cytosol] + H+ [cytosol] | several | - | - | -
Glucuronate transport in via proton symport Ezetimibe Glucuronide | Ezetimibe Glucuronide [extracellular space] + H+ [extracellular space] => Ezetimibe Glucuronide [cytosol] + H+ [cytosol] | several | - | - | -
beta-glucuronidase reaction product export Ezetimibe | Ezetimibe [cytosol] => Ezetimibe [extracellular space] | several | - | - | -
iron (II) transport via ABC system | ATP [cytosol] + Fe2+ [extracellular space] + H2O [cytosol] => ADP [cytosol] + Fe2+ [cytosol] + H+ [cytosol] + phosphate [cytosol] | several | - | HMPREF1087_RS18205 or HMPREF1087_RS23720 or HMPREF1087_RS07445 or WP_002592955.1 or WP_002583979.1 | -
iron (III) transport via ABC system | ATP [cytosol] + Fe3+ [extracellular space] + H2O [cytosol] => ADP [cytosol] + Fe3+ [cytosol] + H+ [cytosol] + phosphate [cytosol] | several | 3.6.3.30 | - | -
iron (III) dicitrate transport via ABC system | ATP [cytosol] + 2 Citrate [extracellular space] + Fe3+ [extracellular space] + H2O [cytosol] => ADP [cytosol] + 2 Citrate [cytosol] + Fe3+ [cytosol] + H+ [cytosol] + phosphate [cytosol] | several | - | HMPREF1087_RS16860 | -
formate transport via diffusion | Formate [extracellular space] <=> Formate [cytosol] | several | - | - | -
D-fructose transport via PEP:Pyr PTS | D-Fructose [extracellular space] + Phosphoenolpyruvate [cytosol] => D-Fructose 1-phosphate [cytosol] + Pyruvate [cytosol] | several | - | HMPREF1087_RS03450 and unknown gene and (HMPREF1087_RS15695 or HMPREF1087_RS12945 or HMPREF1087_RS15705) and (HMPREF1087_RS15705 or HMPREF1087_RS27640 or HMPREF1087_RS12945) and (HMPREF1087_RS16680 or HMPREF1087_RS12945 or HMPREF1087_RS15710 or HMPREF1087_RS27640 or HMPREF1087_RS15705) | -
fumarate reversible transport via symport | Fumarate [extracellular space] + H+ [extracellular space] <=> Fumarate [cytosol] + H+ [cytosol] | several | - | HMPREF1087_RS21895 or HMPREF1087_RS11855 or HMPREF1087_RS09870 or HMPREF1087_RS24555 or HMPREF1087_RS16245 or HMPREF1087_RS09855 or HMPREF1087_RS10505 or HMPREF1087_RS16270 or HMPREF1087_RS09885 or HMPREF1087_RS21285 or HMPREF1087_RS11310 or HMPREF1087_RS01575 or HMPREF1087_RS19445 or HMPREF1087_RS24855 or HMPREF1087_RS01650 or HMPREF1087_RS12055 or HMPREF1087_RS07085 or HMPREF1087_RS09295 or HMPREF1087_RS18570 or HMPREF1087_RS21915 or HMPREF1087_RS21200 | -
Glucuronate transport in via proton symport fluvstatin-glucuronide | fluvstatin-glucuronide [extracellular space] + H+ [extracellular space] => fluvstatin-glucuronide [cytosol] + H+ [cytosol] | several | - | - | -
Glucuronate transport in via proton symport des-isopropyl-dihydro-fluvastatin-tetranor-glucuronide | des-isopropyl-dihydro-fluvastatin-tetranor-glucuronide [extracellular space] + H+ [extracellular space] => des-isopropyl-dihydro-fluvastatin-tetranor-glucuronide [cytosol] + H+ [cytosol] | several | - | - | -
beta-glucuronidase reaction product export des-isopropyl-dihydro-fluvastatin-tetranor | des-isopropyl-dihydro-fluvastatin-tetranor [cytosol] => des-isopropyl-dihydro-fluvastatin-tetranor [extracellular space] | several | - | - | -
beta-glucuronidase reaction product export fluvastatin | fluvastatin [cytosol] => fluvastatin [extracellular space] | several | - | - | -
Galactitol transport via PEP:Pyr PTS | galactitol [extracellular space] + Phosphoenolpyruvate [cytosol] => Galactitol 1-phosphate [cytosol] + Pyruvate [cytosol] | several | - | HMPREF1087_RS24075 and unknown gene and HMPREF1087_RS03450 and unknown gene and HMPREF1087_RS24080 | -
D-galactose transport via ABC system | ATP [cytosol] + D-Galactose [extracellular space] + H2O [cytosol] => ADP [cytosol] + D-Galactose [cytosol] + H+ [cytosol] + phosphate [cytosol] | several | 3.6.3.17 | (HMPREF1087_RS02405 or HMPREF1087_RS26675 or HMPREF1087_RS26900 or HMPREF1087_RS05015 or HMPREF1087_RS20650) and (HMPREF1087_RS02400 or HMPREF1087_RS05020 or HMPREF1087_RS26670) and (HMPREF1087_RS02395 or HMPREF1087_RS26665 or HMPREF1087_RS05030) | -
Galactose Transport (Uniport) | D-Galactose [extracellular space] <=> D-Galactose [cytosol] | several | - | - | -
D-glucosamine transport via PEP:Pyr PTS | D-Glucosamine [extracellular space] + Phosphoenolpyruvate [cytosol] => D-Glucosamine 6-phosphate [cytosol] + Pyruvate [cytosol] | several | - | unknown gene and HMPREF1087_RS03450 | -
Glucuronate transport in via proton symport glucuronide-conjugate of 3-methoxy-acetaminophen | glucuronide-conjugate of 3-methoxy-acetaminophen [extracellular space] + H+ [extracellular space] => glucuronide-conjugate of 3-methoxy-acetaminophen [cytosol] + H+ [cytosol] | several | - | - | -
glucuronate transport in via proton symport | D-glucuronate [extracellular space] + H+ [extracellular space] <=> D-glucuronate [cytosol] + H+ [cytosol] | several | - | - | -
D-glucose transport via ABC system | ATP [cytosol] + D-glucose [extracellular space] + H2O [cytosol] => ADP [cytosol] + D-glucose [cytosol] + H+ [cytosol] + phosphate [cytosol] | several | 3.6.3.17 | ((HMPREF1087_RS13730 or HMPREF1087_RS14655 or HMPREF1087_RS07570 or HMPREF1087_RS15225) and HMPREF1087_RS07565 and HMPREF1087_RS13735) or (HMPREF1087_RS16800 or HMPREF1087_RS25570) | -
D-glucose transport via PEP:Pyr PTS | D-glucose [extracellular space] + Phosphoenolpyruvate [cytosol] => D-Glucose 6-phosphate [cytosol] + Pyruvate [cytosol] | several | - | (unknown gene and HMPREF1087_RS03450 and unknown genes or ((HMPREF1087_RS13810 or HMPREF1087_RS13075) and (HMPREF1087_RS13075 or HMPREF1087_RS13810)) | -
Glucuronate transport in via proton symport Galantamine Glucuronide | Galantamine Glucuronide [extracellular space] + H+ [extracellular space] => Galantamine Glucuronide [cytosol] + H+ [cytosol] | several | - | - | -
beta-glucuronidase reaction product export Galantamine | Galantamine [cytosol] => Galantamine [extracellular space] | several | - | - | -
L-glutamate transport via ABC system | ATP [cytosol] + L-glutamate [extracellular space] + H2O [cytosol] => ADP [cytosol] + L-glutamate [cytosol] + H+ [cytosol] + phosphate [cytosol] | several | 3.6.3.21 | HMPREF1087_RS17335 | -
L-glutamate transport via proton symport, reversible | L-glutamate [extracellular space] + H+ [extracellular space] <=> L-glutamate [cytosol] + H+ [cytosol] | several | - | HMPREF1087_RS10685 or HMPREF1087_RS01665 or HMPREF1087_RS14240 | -
Glycyl-L-asparagine transport via ABC system | ATP [cytosol] + Glycyl-L-asparagine [extracellular space] + H2O [cytosol] => ADP [cytosol] + Glycyl-L-asparagine [cytosol] + H+ [cytosol] + phosphate [cytosol] | several | - | (HMPREF1087_RS16105 or HMPREF1087_RS14335 or HMPREF1087_RS14275 or HMPREF1087_RS17030 or HMPREF1087_RS16015 or HMPREF1087_RS23245 or HMPREF1087_RS17355) or (HMPREF1087_RS16095 or HMPREF1087_RS23235 or HMPREF1087_RS14345) or (HMPREF1087_RS14340 or HMPREF1087_RS16020 or HMPREF1087_RS23310 or HMPREF1087_RS16110 or HMPREF1087_RS17035 or HMPREF1087_RS14280 or HMPREF1087_RS17360 or HMPREF1087_RS23240) or (HMPREF1087_RS18645 or HMPREF1087_RS14295) or (HMPREF1087_RS17375 or HMPREF1087_RS21070 or HMPREF1087_RS01440 or HMPREF1087_RS17025 or HMPREF1087_RS14330 or HMPREF1087_RS23295 or HMPREF1087_RS16010 or HMPREF1087_RS23225 or HMPREF1087_RS16115) | -
Glycyl-L-aspartate transport via ABC system | ATP [cytosol] + Glycyl-L-aspartate [extracellular space] + H2O [cytosol] => ADP [cytosol] + Glycyl-L-aspartate [cytosol] + H+ [cytosol] + phosphate [cytosol] | several | - | (HMPREF1087_RS17355 or HMPREF1087_RS23245 or HMPREF1087_RS17030 or HMPREF1087_RS16015 or HMPREF1087_RS16105 or HMPREF1087_RS14335 or HMPREF1087_RS14275) or (HMPREF1087_RS16095 or HMPREF1087_RS23235 or HMPREF1087_RS14345) or (HMPREF1087_RS16110 or HMPREF1087_RS23310 or HMPREF1087_RS14340 or HMPREF1087_RS16020 or HMPREF1087_RS23240 or HMPREF1087_RS17360 or HMPREF1087_RS14280 or HMPREF1087_RS17035) or (HMPREF1087_RS14295 or HMPREF1087_RS18645) or (HMPREF1087_RS01440 or HMPREF1087_RS17375 or HMPREF1087_RS21070 or HMPREF1087_RS23295 or HMPREF1087_RS16010 or HMPREF1087_RS23225 or HMPREF1087_RS16115 or HMPREF1087_RS17025 or HMPREF1087_RS14330) | -
Glycine betaine transport via proton symport, reversible | glycine betaine [extracellular space] + H+ [extracellular space] <=> glycine betaine [cytosol] + H+ [cytosol] | several | - | HMPREF1087_RS20080 or HMPREF1087_RS15475 | -
sn-Glycerol 3-phosphate transport via ABC system | ATP [cytosol] + Glycerol 3-phosphate [extracellular space] + H2O [cytosol] => ADP [cytosol] + Glycerol 3-phosphate [cytosol] + H+ [cytosol] + phosphate [cytosol] | several | 3.6.3.20 | (HMPREF1087_RS14660 or HMPREF1087_RS17565 or HMPREF1087_RS28235 or HMPREF1087_RS01485 or HMPREF1087_RS15230 or HMPREF1087_RS26580 or HMPREF1087_RS16785) or HMPREF1087_RS16790 or (HMPREF1087_RS15345 or HMPREF1087_RS26565 or HMPREF1087_RS16795) | -
Gly-Cys ABC transporter | ATP [cytosol] + Gly-Cys [extracellular space] + H2O [cytosol] => ADP [cytosol] + Gly-Cys [cytosol] + H+ [cytosol] + phosphate [cytosol] | several | - | (HMPREF1087_RS14335 or HMPREF1087_RS16105 or HMPREF1087_RS14275 or HMPREF1087_RS23245 or HMPREF1087_RS17355 or HMPREF1087_RS17030 or HMPREF1087_RS16015) or (HMPREF1087_RS14345 or HMPREF1087_RS16095 or HMPREF1087_RS23235) or (HMPREF1087_RS17035 or HMPREF1087_RS17360 or HMPREF1087_RS14280 or HMPREF1087_RS23240 or HMPREF1087_RS14340 or HMPREF1087_RS16020 or HMPREF1087_RS16110 or HMPREF1087_RS23310) or (HMPREF1087_RS14295 or HMPREF1087_RS18645) or (HMPREF1087_RS21070 or HMPREF1087_RS17375 or HMPREF1087_RS01440 or HMPREF1087_RS14330 or HMPREF1087_RS17025 or HMPREF1087_RS16115 or HMPREF1087_RS23225 or HMPREF1087_RS16010 or HMPREF1087_RS23295) | -
Glycerol Transport via Channel | Glycerol [cytosol] <=> Glycerol [extracellular space] | several | - | HMPREF1087_RS10910 | -
Glycyl-L-glutamine transport via ABC system | ATP [cytosol] + Glycyl-L-glutamine [extracellular space] + H2O [cytosol] => ADP [cytosol] + Glycyl-L-glutamine [cytosol] + H+ [cytosol] + phosphate [cytosol] | several | - | (HMPREF1087_RS23245 or HMPREF1087_RS17355 or HMPREF1087_RS17030 or HMPREF1087_RS16015 or HMPREF1087_RS14335 or HMPREF1087_RS16105 or HMPREF1087_RS14275) or (HMPREF1087_RS23235 or HMPREF1087_RS16095 or HMPREF1087_RS14345) or (HMPREF1087_RS17035 or HMPREF1087_RS14280 or HMPREF1087_RS17360 or HMPREF1087_RS23240 or HMPREF1087_RS14340 or HMPREF1087_RS16020 or HMPREF1087_RS16110 or HMPREF1087_RS23310) or (HMPREF1087_RS18645 or HMPREF1087_RS14295) or (HMPREF1087_RS01440 or HMPREF1087_RS17375 or HMPREF1087_RS21070 or HMPREF1087_RS16010 or HMPREF1087_RS23295 or HMPREF1087_RS16115 or HMPREF1087_RS23225 or HMPREF1087_RS17025 or HMPREF1087_RS14330) | -
Glycyl-L-glutamate transport via ABC system | ATP [cytosol] + Glycyl-L-glutamate [extracellular space] + H2O [cytosol] => ADP [cytosol] + Glycyl-L-glutamate [cytosol] + H+ [cytosol] + phosphate [cytosol] | several | - | (HMPREF1087_RS14275 or HMPREF1087_RS16105 or HMPREF1087_RS14335 or HMPREF1087_RS16015 or HMPREF1087_RS17030 or HMPREF1087_RS17355 or HMPREF1087_RS23245) or (HMPREF1087_RS23235 or HMPREF1087_RS16095 or HMPREF1087_RS14345) or (HMPREF1087_RS17035 or HMPREF1087_RS23240 or HMPREF1087_RS17360 or HMPREF1087_RS14280 or HMPREF1087_RS14340 or HMPREF1087_RS16020 or HMPREF1087_RS23310 or HMPREF1087_RS16110) or (HMPREF1087_RS18645 or HMPREF1087_RS14295) or (HMPREF1087_RS16115 or HMPREF1087_RS23225 or HMPREF1087_RS16010 or HMPREF1087_RS23295 or HMPREF1087_RS14330 or HMPREF1087_RS17025 or HMPREF1087_RS01440 or HMPREF1087_RS21070 or HMPREF1087_RS17375) | -
Transport of Glycylleucine by the Apical Pept1 Amino Acid Transporters | Glycylleucine [extracellular space] + H+ [extracellular space] => Glycylleucine [cytosol] + H+ [cytosol] | several | - | (HMPREF1087_RS16105 or HMPREF1087_RS14335 or HMPREF1087_RS14275 or HMPREF1087_RS16015 or HMPREF1087_RS17030 or HMPREF1087_RS17355 or HMPREF1087_RS23245) or (HMPREF1087_RS14345 or HMPREF1087_RS16095 or HMPREF1087_RS23235) or (HMPREF1087_RS14340 or HMPREF1087_RS16020 or HMPREF1087_RS16110 or HMPREF1087_RS23310 or HMPREF1087_RS17035 or HMPREF1087_RS14280 or HMPREF1087_RS17360 or HMPREF1087_RS23240) or (HMPREF1087_RS14295 or HMPREF1087_RS18645) or (HMPREF1087_RS21070 or HMPREF1087_RS17375 or HMPREF1087_RS01440 or HMPREF1087_RS14330 or HMPREF1087_RS17025 or HMPREF1087_RS16115 or HMPREF1087_RS23225 or HMPREF1087_RS16010 or HMPREF1087_RS23295) | -
Glycyl-L-methionine transport via ABC system | ATP [cytosol] + Glycyl-L-methionine [extracellular space] + H2O [cytosol] => ADP [cytosol] + Glycyl-L-methionine [cytosol] + H+ [cytosol] + phosphate [cytosol] | several | - | (HMPREF1087_RS16105 or HMPREF1087_RS14335 or HMPREF1087_RS14275 or HMPREF1087_RS16015 or HMPREF1087_RS17030 or HMPREF1087_RS23245 or HMPREF1087_RS17355) or (HMPREF1087_RS14345 or HMPREF1087_RS23235 or HMPREF1087_RS16095) or (HMPREF1087_RS17035 or HMPREF1087_RS17360 or HMPREF1087_RS14280 or HMPREF1087_RS23240 or HMPREF1087_RS16020 or HMPREF1087_RS14340 or HMPREF1087_RS16110 or HMPREF1087_RS23310) or (HMPREF1087_RS14295 or HMPREF1087_RS18645) or (HMPREF1087_RS01440 or HMPREF1087_RS17375 or HMPREF1087_RS21070 or HMPREF1087_RS16010 or HMPREF1087_RS23295 or HMPREF1087_RS16115 or HMPREF1087_RS23225 or HMPREF1087_RS17025 or HMPREF1087_RS14330) | -
Glycyl-L-phenylalanine transport via ABC system | ATP [cytosol] + Glycylphenylalanine [extracellular space] + H2O [cytosol] => ADP [cytosol] + Glycylphenylalanine [cytosol] + H+ [cytosol] + phosphate [cytosol] | several | - | (HMPREF1087_RS14275 or HMPREF1087_RS14335 or HMPREF1087_RS16105 or HMPREF1087_RS17030 or HMPREF1087_RS16015 or HMPREF1087_RS17355 or HMPREF1087_RS23245) or (HMPREF1087_RS23235 or HMPREF1087_RS16095 or HMPREF1087_RS14345) or (HMPREF1087_RS16110 or HMPREF1087_RS23310 or HMPREF1087_RS16020 or HMPREF1087_RS14340 or HMPREF1087_RS23240 or HMPREF1087_RS17360 or HMPREF1087_RS14280 or HMPREF1087_RS17035) or (HMPREF1087_RS18645 or HMPREF1087_RS14295) or (HMPREF1087_RS01440 or HMPREF1087_RS21070 or HMPREF1087_RS17375 or HMPREF1087_RS16115 or HMPREF1087_RS23225 or HMPREF1087_RS16010 or HMPREF1087_RS23295 or HMPREF1087_RS14330 or HMPREF1087_RS17025) | -
Glycyl-L-proline transport via ABC system | ATP [cytosol] + Glycylproline [extracellular space] + H2O [cytosol] => ADP [cytosol] + Glycylproline [cytosol] + H+ [cytosol] + phosphate [cytosol] | several | - | (HMPREF1087_RS17355 or HMPREF1087_RS23245 or HMPREF1087_RS17030 or HMPREF1087_RS16015 or HMPREF1087_RS14275 or HMPREF1087_RS14335 or HMPREF1087_RS16105) or (HMPREF1087_RS16095 or HMPREF1087_RS23235 or HMPREF1087_RS14345) or (HMPREF1087_RS17035 or HMPREF1087_RS14280 or HMPREF1087_RS23240 or HMPREF1087_RS17360 or HMPREF1087_RS16020 or HMPREF1087_RS14340 or HMPREF1087_RS16110 or HMPREF1087_RS23310) or (HMPREF1087_RS18645 or HMPREF1087_RS14295) or (HMPREF1087_RS16010 or HMPREF1087_RS23295 or HMPREF1087_RS16115 or HMPREF1087_RS23225 or HMPREF1087_RS17025 or HMPREF1087_RS14330 or HMPREF1087_RS01440 or HMPREF1087_RS17375 or HMPREF1087_RS21070) | -